AGORA2 Streptococcus agalactiae GB00548: Xenobiotics metabolism
Organism: Streptococcus agalactiae GB00548
27 reactions and 22 genes.

- Aldophosphamide + proton + Nicotinamide adenine dinucleotide - reduced <=> Alcophosphamide + Nicotinamide adenine dinucleotide in the cytosol. alcophosphamide:NAD+ oxidoreductase, encoded by QOR44_RS07990 or SAG0327_RS116560 or SAG0327_RS116555.
- Water + Nicotinamide adenine dinucleotide + o-Formylbenzoic acid <=> 2 proton + Nicotinamide adenine dinucleotide - reduced + Phthalate in the cytosol. 2-carboxybenzaldehyde dehydrogenase, encoded by SAG0327_RS111370 or WP_000542446.1.
- Cyanohydrin <=> hydrogen cyanide + Ketone in the cytosol. Cyanohydrin benzaldehyde-lyase, encoded by WP_000934329.1.
- cis-3-Chloro-2-propene-1-ol + Nicotinamide adenine dinucleotide <=> cis-3-Chloroallyl aldehyde + proton + Nicotinamide adenine dinucleotide - reduced in the cytosol. cis-3-Chloro-2-propene-1-ol:NAD+ oxidoreductase, encoded by SAG0327_RS116560 or SAG0327_RS116555 or QOR44_RS07990.
- Cyclopropylmelamine + Water + proton <=> N-Cyclopropylammeline + Ammonium in the cytosol. Cyromazine hydrolase, encoded by SAG0327_RS114210.
- N-Cyclopropylammeline + Water + proton <=> N-Cyclopropylammelide + Ammonium in the cytosol. N-Cyclopropylammeline Hydrolase, encoded by SAG0327_RS114210.
- N-Cyclopropylammelide + Water + proton <=> Cyanuric acid + Cyclopropylamine in the cytosol. N-Cyclopropylammelide Hydrolase, encoded by SAG0327_RS114210.
- Dichloromethane + Water <=> 2 Hydrochloric Acid + formaldehyde in the cytosol. Dichloromethane chloride-lyase (chloride-hydrolysing), encoded by WP_000149079.1 or SAG0327_RS111000.
- formaldehyde + Mycothiol + Nicotinamide adenine dinucleotide <=> proton + Nicotinamide adenine dinucleotide - reduced + S-Formylmycothiol in the cytosol. formaldehyde:NAD+ oxidoreductase (mycothiol-formylating), encoded by WP_000542446.1 or SAG0327_RS111370.
- 5-Deoxy-5-fluorocytidine + Water + proton <=> 5-Deoxy-5-fluorouridine + Ammonium in the cytosol. 5-deoxy-5-fluorocytidine aminohydrolase, encoded by SAG0327_RS118625.
- N-Formimino-L-aspartate <=> Water + Imidazolone acetate in the cytosol. N-Formimino-L-aspartate hydroxylase, encoded by SAG0327_RS114655.
- 5-Fluorouracil + proton + 5-Phospho-alpha-D-ribose 1-diphosphate <=> 5-Fluorouridine monophosphate + Diphosphate in the cytosol. 5-fluorouridine monophosphate:diphosphate phospho-alpha-D-ribosyl-transferase, encoded by SAG0327_RS116415 or WP_000220683.1.
- epsilon-Caprolactam + Water <=> 6-Aminohexanoate in the cytosol. 2-Hydroxy-cyclohexan-1-one amidohydrolase, encoded by SAG0327_RS114655.
- Chloral Hydrate + proton + Nicotinamide adenine dinucleotide - reduced => Trichloroethanol + Water + Nicotinamide adenine dinucleotide in the cytosol. Trichloroethanol:NAD+ Oxidoreductase (EC 1.1.1.1), encoded by SAG0327_RS116555 or SAG0327_RS116560 or QOR44_RS07990.
- 2-Hydroxy-4-hydroxymethyl-benzaldehyde + Water + Nicotinamide adenine dinucleotide <=> 4-Hydroxymethylsalicylate + 2 proton + Nicotinamide adenine dinucleotide - reduced in the cytosol. 4-Hydroxymethylsalicylaldehyde: NAD+ Oxidoreductase, encoded by WP_000542446.1 or SAG0327_RS111370.
- 1-Hydroxy-2-naphthaldehyde + Water + Nicotinamide adenine dinucleotide <=> 1-Hydroxy-2-naphthoate + 2 proton + Nicotinamide adenine dinucleotide - reduced in the cytosol. 1-Hydroxy-2-naphthaldehyde: NAD+ Oxidoreductase, encoded by SAG0327_RS111370 or WP_000542446.1.
- 4-Hydroxy-5-phenyltetrahydro-1,3-oxazin-2-one + Nicotinamide adenine dinucleotide <=> 5-Phenyl-1,3-oxazinane-2,4-dione + proton + Nicotinamide adenine dinucleotide - reduced in the cytosol. 4-hydroxy-5-phenyltetrahydro-1,3-oxazin-2-one:NAD+ oxidoreductase, encoded by SAG0327_RS116555 or SAG0327_RS116560 or QOR44_RS07990.
- ATP + Deoxy-5-methylcytidylate <=> 5-Methyldeoxycytidine diphosphate + ADP in the cytosol. ATP:5-methyldeoxycytidine-5-phosphate phosphotransferase, encoded by WP_000433492.1.
- Water + 2-Hydroxy-3-methylbenzaldehyde + Nicotinamide adenine dinucleotide <=> 3-Methylsalicylate + 2 proton + Nicotinamide adenine dinucleotide - reduced in the cytosol. 3-Methylsalicylaldehyde: NAD+ Oxidoreductase, encoded by SAG0327_RS111370 or WP_000542446.1.
- 1-Naphthaldehyde + Water + Nicotinamide adenine dinucleotide <=> alpha-Naphthoic acid + 2 proton + Nicotinamide adenine dinucleotide - reduced in the cytosol. 1-Naphthaldehyde: NAD+ Oxidoreductase, encoded by WP_000542446.1 or SAG0327_RS111370.
- 2-Naphthaldehyde + Water + Nicotinamide adenine dinucleotide <=> beta-Naphthoic acid + 2 proton + Nicotinamide adenine dinucleotide - reduced in the cytosol. 2-Naphthaldehyde: NAD+ Oxidoreductase, encoded by SAG0327_RS111370 or WP_000542446.1.
- 2-Phenyl-1,3-propanediol monocarbamate + Nicotinamide adenine dinucleotide <=> 3-Carbamoyl-2-phenylpropionaldehyde + proton + Nicotinamide adenine dinucleotide - reduced in the cytosol. 2-phenyl-1,3-propanediol monocarbamate:NAD+ oxidoreductase, encoded by SAG0327_RS116560 or SAG0327_RS116555 or QOR44_RS07990.
- ATP + Streptomycin <=> ADP + Streptomycin 6-phosphate in the cytosol. ATP:streptomycin 6-phosphotransferase, encoded by SAG0327_RS113620 or QOR44_RS08895.
- Water + Triacetate lactone <=> Triacetate in the cytosol. Triacetolactone lactonohydrolase, encoded by SAG0327_RS116490.
- Nicotinamide adenine dinucleotide + trans-3-Chloro-2-propene-1-ol <=> proton + Nicotinamide adenine dinucleotide - reduced + trans-3-Chloroallyl aldehyde in the cytosol. trans-3-Chloro-2-propene-1-ol:NAD+ oxidoreductase, encoded by QOR44_RS07990 or SAG0327_RS116560 or SAG0327_RS116555.
- 6-Thioinosine 5-monophosphate + Water + Nicotinamide adenine dinucleotide <=> 6-Thioxanthine 5-monophosphate + proton + Nicotinamide adenine dinucleotide - reduced in the cytosol. 6-thioinosine 5-monophosphate:NAD+ oxidoreductase, encoded by guaB.
- ATP + Viomycin <=> ADP + proton + O-Phosphoviomycin in the cytosol. ATP:viomycin O-phosphotransferase, encoded by WP_000177410.1 or WP_000744288.1 or WP_000833762.1 or SAG0327_RS115140.